One subsystem of heat_YPD_2 (sysyboom/iCNG99), a genome-scale metabolic model of an organism or community that the file does not name: 4 reactions.
The model file names no subsystems; reactions are grouped by the subsystem or pathway that their identifiers have in BiGG, VMH, KEGG or MetaCyc, so a group may be only a fragment of its pathway.

1. epsilon-Caprolactone lactonohydrolase
   H2O + 2-Oxepanone → H+ + 6-Hydroxyhexanoate  (cytosol)

2. 6-Hydroxyhexanoate:NADP+ oxidoreductase
   NADP + 6-Hydroxyhexanoate → NADPH + H+ + 6-Oxohexanoate  (cytosol)

3. epsilon-Caprolactone lactonohydrolase
   H2O + 2-Oxepanone → H+ + 6-Hydroxyhexanoate  (nucleus)

4. 6-Hydroxyhexanoate:NADP+ oxidoreductase
   NADP + 6-Hydroxyhexanoate → NADPH + H+ + 6-Oxohexanoate  (compartment p)

Subsystem: Caprolactam degradation